Path2Models BMID000000141314: Glycosphingolipid biosynthesis - ganglio series
Organism: Vibrio cholerae serotype O1 (strain M66-2)
2 reactions and 2 genes.
The model assigns no subsystems; reactions are grouped by the KEGG pathway of their KEGG reaction, so a group may be only a fragment of its pathway. Arrows are two-way because the pipeline did not curate directions.

1. (N-Acetylneuraminyl)-galactosylglucosylceramide N-acetylgalactosaminyltransferase, EC 2.4.1.165, 2.4.1.92
   H(+) + UDP + beta-D-GalNAc-(1->4)-[alpha-Neu5Ac-(2->3)]-beta-D-Gal-(1->4)-beta-D-Glc-(1<->1')-Cer <=> UDP-N-acetyl-alpha-D-galactosamine + alpha-N-acetylneuraminyl-(2->3)-alpha-D-galactosyl-(1->4)-beta-D-glucosyl-(1<->1)-ceramide  (intracellular)
   Genes: VCM66_0571 or VCM66_2140

2. N-Acetyl-D-galactosaminyl-(N-acetylneuraminyl)-D-galactosyl-D- glucosylceramide N-acetylhexosaminohydrolase, EC 3.2.1.52
   H2O + beta-D-GalNAc-(1->4)-[alpha-Neu5Ac-(2->3)]-beta-D-Gal-(1->4)-beta-D-Glc-(1<->1')-Cer <=> N-acetyl-D-galactosamine + alpha-N-acetylneuraminyl-(2->3)-alpha-D-galactosyl-(1->4)-beta-D-glucosyl-(1<->1)-ceramide  (intracellular)
   Genes: VCM66_0571 or VCM66_2140